A KEGG organism pathway
Organism: Weissella coleopterorum (Prokaryotes > Bacteria > Bacilli > Weissella)
The steps and any description are KEGG's general ones. This genome's genes are matched to them by orthology.

[Reaction sequence 1]
(1) Glycerone phosphate <=> D-Glyceraldehyde 3-phosphate. D-Glyceraldehyde 3-phosphate <=> Glycerone phosphate (R01015, EC 5.3.1.1). Catalysed by triosephosphate isomerase (TIM): G7084_06735.
(2) D-Glyceraldehyde 3-phosphate <=> 3-Phospho-D-glyceroyl phosphate. D-Glyceraldehyde 3-phosphate + Orthophosphate + NAD+ <=> 3-Phospho-D-glyceroyl phosphate + NADH + H+ (R01061, EC 1.2.1.12). Catalysed by glyceraldehyde 3-phosphate dehydrogenase (phosphorylating): gap (G7084_06695).
(3) 3-Phospho-D-glyceroyl phosphate <=> 3-Phospho-D-glycerate. ATP + 3-Phospho-D-glycerate <=> ADP + 3-Phospho-D-glyceroyl phosphate (R01512, EC 2.7.2.3). Catalysed by phosphoglycerate kinase: G7084_06690.
(4) 3-Phospho-D-glycerate <=> 2-Phospho-D-glycerate. 2-Phospho-D-glycerate <=> 3-Phospho-D-glycerate (R01518, EC 5.4.2.11). Catalysed by 2,3-bisphosphoglycerate-dependent phosphoglycerate mutase: gpmA (G7084_02410).
(5) 2-Phospho-D-glycerate <=> Phosphoenolpyruvate. 2-Phospho-D-glycerate <=> Phosphoenolpyruvate + H2O (R00658, EC 4.2.1.11). Catalysed by enolase 1/2/3: eno (G7084_06730).
(6) Phosphoenolpyruvate => Pyruvate. ATP + Pyruvate <=> ADP + Phosphoenolpyruvate (R00200, EC 2.7.1.40). Catalysed by pyruvate kinase: pyk (G7084_03060).

[Reaction sequence 2]
(1) beta-D-Glucose 6-phosphate => D-Glucono-1,5-lactone 6-phosphate. beta-D-Glucose 6-phosphate + NADP+ <=> D-Glucono-1,5-lactone 6-phosphate + NADPH + H+ (R02736, EC 1.1.1.363, 1.1.1.49). Catalysed by glucose-6-phosphate 1-dehydrogenase: G7084_02245. Alternatively: beta-D-Glucose 6-phosphate + NAD+ <=> D-Glucono-1,5-lactone 6-phosphate + NADH + H+ (R10907, EC 1.1.1.363). Catalysed by glucose-6-phosphate 1-dehydrogenase: G7084_02245.
(2) D-Glucono-1,5-lactone 6-phosphate => 6-Phospho-D-gluconate. D-Glucono-1,5-lactone 6-phosphate + H2O <=> 6-Phospho-D-gluconate (R02035, EC 3.1.1.31). Catalysed by 6-phosphogluconolactonase: G7084_06480.
(3) 6-Phospho-D-gluconate => D-Ribulose 5-phosphate. 6-Phospho-D-gluconate + NADP+ <=> D-Ribulose 5-phosphate + CO2 + NADPH + H+ (R01528, EC 1.1.1.44). Catalysed by 6-phosphogluconate dehydrogenase: gndA (G7084_01900), gnd (G7084_07700), gnd (G7084_08055). Alternatively: 6-Phospho-D-gluconate + NAD+ <=> D-Ribulose 5-phosphate + CO2 + NADH + H+ (R10221, EC 1.1.1.343). Catalysed by 6-phosphogluconate dehydrogenase: gndA, gnd.

[Reaction sequence 3]
(1) Acetyl-CoA <=> Acetyl phosphate. Acetyl-CoA + Orthophosphate <=> CoA + Acetyl phosphate (R00230, EC 2.3.1.8). Catalysed by phosphate acetyltransferase: pta (G7084_02800).
(2) Acetyl phosphate <=> Acetate. ATP + Acetate <=> ADP + Acetyl phosphate (R00315, EC 2.7.2.1). Catalysed by acetate kinase: G7084_04525.

[Reaction sequence 4 (genes listed for only part of it)]
(1) beta-D-Glucose 6-phosphate => D-Glucono-1,5-lactone 6-phosphate. Reaction R02736 (G7084_02245), as in step 1 of reaction sequence 2. Alternatively: Reaction R10907 (G7084_02245), as in step 1 of reaction sequence 2.
(2) D-Glucono-1,5-lactone 6-phosphate => 6-Phospho-D-gluconate. Reaction R02035 (G7084_06480), as in step 2 of reaction sequence 2.
(3) 6-Phospho-D-gluconate => D-Ribulose 5-phosphate. Reaction R01528 (gndA, gnd), as in step 3 of reaction sequence 2. Alternatively: Reaction R10221 (gndA, gnd), as in step 3 of reaction sequence 2.
(4) D-Ribulose 5-phosphate <=> D-Xylulose 5-phosphate (R01529, EC 5.1.3.1). Catalysed by ribulose-phosphate 3-epimerase: G7084_04560.
(5) From the product of step 3: D-Ribulose 5-phosphate <=> D-Ribose 5-phosphate. D-Ribose 5-phosphate <=> D-Ribulose 5-phosphate (R01056, EC 5.3.1.6). Catalysed by ribose 5-phosphate isomerase A: rpiA (G7084_00315).
(6) D-Ribose 5-phosphate + D-Xylulose 5-phosphate <=> Sedoheptulose 7-phosphate + D-Glyceraldehyde 3-phosphate. Sedoheptulose 7-phosphate + D-Glyceraldehyde 3-phosphate <=> D-Ribose 5-phosphate + D-Xylulose 5-phosphate (R01641, EC 2.2.1.1). Catalysed by transketolase: tkt (G7084_07635).
(7) Sedoheptulose 7-phosphate + D-Glyceraldehyde 3-phosphate <=> D-Erythrose 4-phosphate + D-Fructose 6-phosphate. Reaction R08575. No gene is listed for this step.
(8) D-Erythrose 4-phosphate + D-Xylulose 5-phosphate <=> D-Fructose 6-phosphate + D-Glyceraldehyde 3-phosphate. D-Fructose 6-phosphate + D-Glyceraldehyde 3-phosphate <=> D-Erythrose 4-phosphate + D-Xylulose 5-phosphate (R01067, EC 2.2.1.1). Catalysed by transketolase: tkt.
(9) D-Fructose 6-phosphate <=> alpha-D-Glucose 6-phosphate. alpha-D-Glucose 6-phosphate <=> D-Fructose 6-phosphate (R13199, EC 5.3.1.9). Catalysed by glucose-6-phosphate isomerase: G7084_06870.
(10) alpha-D-Glucose 6-phosphate <=> beta-D-Glucose 6-phosphate (R02739, EC 5.3.1.9). Catalysed by glucose-6-phosphate isomerase: G7084_06870.

[Reaction sequence 5 (genes listed for only part of it)]
(1) alpha-D-Glucose => alpha-D-Glucose 6-phosphate. ATP + alpha-D-Glucose <=> ADP + alpha-D-Glucose 6-phosphate (R01786, EC 2.7.1.2). Catalysed by glucokinase: G7084_07335.
(2) alpha-D-Glucose 6-phosphate <=> D-Fructose 6-phosphate. Reaction R13199 (G7084_06870), as in step 9 of reaction sequence 4.
(3) D-Fructose 6-phosphate => D-Fructose 1,6-bisphosphate. Reaction R00756 or R05805. No gene is listed for this step.
(4) D-Fructose 1,6-bisphosphate <=> Glycerone phosphate + D-Glyceraldehyde 3-phosphate (R01068, EC 4.1.2.13). Catalysed by fructose-bisphosphate aldolase, class II: fba (G7084_04955).
(5) Glycerone phosphate <=> D-Glyceraldehyde 3-phosphate. Reaction R01015 (G7084_06735), as in step 1 of reaction sequence 1.
(6) D-Glyceraldehyde 3-phosphate <=> 3-Phospho-D-glyceroyl phosphate. Reaction R01061 (gap), as in step 2 of reaction sequence 1.
(7) 3-Phospho-D-glyceroyl phosphate <=> 3-Phospho-D-glycerate. Reaction R01512 (G7084_06690), as in step 3 of reaction sequence 1.
(8) 3-Phospho-D-glycerate <=> 2-Phospho-D-glycerate. Reaction R01518 (gpmA), as in step 4 of reaction sequence 1.
(9) 2-Phospho-D-glycerate <=> Phosphoenolpyruvate. Reaction R00658 (eno), as in step 5 of reaction sequence 1.
(10) Phosphoenolpyruvate => Pyruvate. Reaction R00200 (pyk), as in step 6 of reaction sequence 1.

[Reaction sequence 6 (genes listed for only part of it)]
(1) D-Gluconic acid => 2-Dehydro-3-deoxy-D-gluconate. Reaction R01538. No gene is listed for this step.
(2) 2-Dehydro-3-deoxy-D-gluconate => 2-Dehydro-3-deoxy-6-phospho-D-gluconate. ATP + 2-Dehydro-3-deoxy-D-gluconate <=> ADP + 2-Dehydro-3-deoxy-6-phospho-D-gluconate (R01541, EC 2.7.1.45). Catalysed by 2-dehydro-3-deoxygluconokinase: G7084_02555, G7084_07715.
(3) 2-Dehydro-3-deoxy-6-phospho-D-gluconate <=> D-Glyceraldehyde 3-phosphate + Pyruvate (R05605, EC 4.1.2.14). Catalysed by 2-dehydro-3-deoxyphosphogluconate aldolase / (4S)-4-hydroxy-2-oxoglutarate aldolase: eda (G7084_07725).
(4) D-Glyceraldehyde 3-phosphate <=> 3-Phospho-D-glyceroyl phosphate. Reaction R01061 (gap), as in step 2 of reaction sequence 1.
(5) 3-Phospho-D-glyceroyl phosphate <=> 3-Phospho-D-glycerate. Reaction R01512 (G7084_06690), as in step 3 of reaction sequence 1.

[Further reactions]
* Acetoacetyl-CoA <=> Acetyl-CoA. 2 Acetyl-CoA <=> CoA + Acetoacetyl-CoA (R00238, EC 2.3.1.9). Catalysed by acetyl-CoA C-acetyltransferase: G7084_05240.
* D-Erythrose 4-phosphate + Glycerone phosphate => Sedoheptulose 1,7-bisphosphate. Sedoheptulose 1,7-bisphosphate <=> Glycerone phosphate + D-Erythrose 4-phosphate (R01829, EC 4.1.2.13). Catalysed by fructose-bisphosphate aldolase, class II: fba.
* Glycine => L-Serine. 5,10-Methylenetetrahydrofolate + Glycine + H2O <=> Tetrahydrofolate + L-Serine (R00945, EC 2.1.2.1). Catalysed by glycine hydroxymethyltransferase: G7084_01965.
* Glycine => Ammonia. Glycine + Tetrahydrofolate + NAD+ <=> 5,10-Methylenetetrahydrofolate + Ammonia + CO2 + NADH + H+ (R01221, EC 1.4.1.27). Catalysed by dihydrolipoyl dehydrogenase: lpdA (G7084_05490).
* 10-Formyltetrahydrofolate => 5,10-Methenyltetrahydrofolate. 5,10-Methenyltetrahydrofolate + H2O <=> 10-Formyltetrahydrofolate + H+ (R01655, EC 3.5.4.9). Catalysed by methylenetetrahydrofolate dehydrogenase (NADP+) / methenyltetrahydrofolate cyclohydrolase: G7084_03230.
* 5,10-Methenyltetrahydrofolate => 5,10-Methylenetetrahydrofolate. 5,10-Methylenetetrahydrofolate + NADP+ <=> 5,10-Methenyltetrahydrofolate + NADPH (R01220, EC 1.5.1.5). Catalysed by methylenetetrahydrofolate dehydrogenase (NADP+) / methenyltetrahydrofolate cyclohydrolase: G7084_03230.
* Dihydrolipoylprotein => Lipoylprotein. Dihydrolipoylprotein + NAD+ <=> Lipoylprotein + NADH + H+ (R03815, EC 1.8.1.4). Catalysed by dihydrolipoyl dehydrogenase: lpdA.
* 3-Phospho-D-glycerate => 3-Phosphonooxypyruvate. 3-Phospho-D-glycerate + NAD+ <=> 3-Phosphonooxypyruvate + NADH + H+ (R01513, EC 1.1.1.95). Catalysed by D-3-phosphoglycerate dehydrogenase / 2-oxoglutarate reductase: G7084_02560.
* D-Ribose 5-phosphate <=> 5-Phospho-alpha-D-ribose 1-diphosphate. ATP + D-Ribose 5-phosphate <=> AMP + 5-Phospho-alpha-D-ribose 1-diphosphate (R01049, EC 2.7.6.1). Catalysed by ribose-phosphate pyrophosphokinase: G7084_02265, G7084_06525.
* Pyruvate => Acetyl-CoA. Pyruvate + CoA + NAD+ <=> Acetyl-CoA + CO2 + NADH + H+ (R00209, EC 1.2.1.104). Catalysed by pyruvate dehydrogenase E1 component subunit alpha: G7084_05505; pyruvate dehydrogenase E1 component subunit beta: G7084_05500; dihydrolipoyl dehydrogenase: lpdA.
* 2-Oxoglutarate => Succinyl-CoA. 2-Oxoglutarate + CoA + NAD+ <=> Succinyl-CoA + CO2 + NADH + H+ (R08549, EC 1.2.1.105). Catalysed by dihydrolipoyl dehydrogenase: lpdA.
* alpha-D-Glucose 6-phosphate <=> beta-D-Fructose 6-phosphate (R02740, EC 5.3.1.9). Catalysed by glucose-6-phosphate isomerase: G7084_06870.
* Ammonia => Carbamoyl phosphate. ATP + Ammonia + HCO3- <=> ADP + Carbamoyl phosphate + H2O (R00150, EC 2.7.2.2). Catalysed by carbamate kinase: arcC (G7084_00655).
* D-Gluconic acid => 6-Phospho-D-gluconate. ATP + D-Gluconic acid <=> ADP + 6-Phospho-D-gluconate (R01737, EC 2.7.1.12). Catalysed by gluconokinase: gntK (G7084_06060), G7084_07690.

This pathway is Carbon metabolism - Weissella coleopterorum.
KEGG pathway wco01200
Class: Pathway map

[Modules complete in this genome]
* Glycolysis, core module involving three-carbon compounds (M00002)
* PRPP biosynthesis, ribose-5P => PRPP (M00005)
* Pentose phosphate pathway, oxidative phase, glucose-6P => ribulose-5P (M00006)
* Phosphate acetyltransferase-acetate kinase pathway, acetyl-CoA => acetate (M00579)
